AGORA2 Lactobacillus reuteri 100 23: Propanoate metabolism
Organism: Lactobacillus reuteri 100 23
9 reactions and 19 genes.
Reactions are grouped by the subsystem they have in other AGORA2 strains.

reaction | equation | compartment | EC | gene rule | PMID
13PPDH: 1,3-propanediol dehydrogenase | 3-Hydroxypropanal + H+ + NADH => Propane-1,3-diol + NAD+ | cytoplasm | 1.1.1.202 | - | -
2HBO: 2-Hydroxybutyrate:NAD+ Oxidoreductase | 2-Hydroxybutyrate + NAD+ <=> 2-Oxobutanoate + H+ + NADH | cytoplasm | 1.1.1.27 | LREU23DRAFT_RS06490 or LREU23DRAFT_RS08675 or WP_003665509.1 or WP_003664173.1 or LREU23DRAFT_RS02875 or LREU23DRAFT_RS07510 or WP_003666172.1 or WP_003665815.1 or LREU23DRAFT_RS01950 | -
BFAPT: ATP:branched-chain-fatty-acid 1-phosphotransferase | ATP + H+ + Isobutyrate, 2-Methylpropanoate <=> 2-Methylpropanoyl phosphate + ADP | cytoplasm | - | WP_003666788.1 | -
MMSAD5: 3-Oxopropanoate:NADP+ oxidoreductase (decarboxylating, CoA-acetylating) | CoA + 3-oxopropanoate + NADP+ <=> H+ + Malonyl-CoA + NADPH | cytoplasm | - | WP_003666795.1 or LREU23DRAFT_RS10755 | -
MALCOAPYRCT: Malonyl CoA pyruvate carboxytransferase | Malonyl-CoA + Pyruvate <=> Acetyl-CoA + Oxaloacetate | cytoplasm | - | LREU23DRAFT_RS06160 or WP_003665405.1 | -
ACRYLCOAT: Acetate--acrylate CoA-transferase | Acetyl-CoA + acrylate <=> Acetate + acryloyl-CoA(4-) | cytoplasm | - | WP_003666617.1 | -
PYRCT: S 2 Methyl 3 oxopropanoyl CoA pyruvate carboxyltransferase | (S)-methylmalonyl-CoA(5-) + Pyruvate <=> Oxaloacetate + Propanoyl-CoA | cytoplasm | - | LREU23DRAFT_RS06160 or WP_003665405.1 | -
PTA2: Phosphate acetyltransferase | phosphate + Propanoyl-CoA => CoA + Propanoyl phosphate | cytoplasm | 2.3.1.8 | WP_003666452.1 or LREU23DRAFT_RS09645 | -
PPAKr: Propionate kinase | ADP + Propanoyl phosphate <=> ATP + Propionate | cytoplasm | 2.7.2.1 | LREU23DRAFT_RS10505 or WP_003666725.1 | -

Genes: LREU23DRAFT_RS06490, LREU23DRAFT_RS08675, WP_003665509.1, WP_003664173.1, LREU23DRAFT_RS02875, LREU23DRAFT_RS07510, WP_003666172.1, WP_003665815.1, LREU23DRAFT_RS01950, WP_003666617.1, WP_003666788.1, LREU23DRAFT_RS06160, WP_003665405.1, WP_003666795.1, LREU23DRAFT_RS10755, LREU23DRAFT_RS10505, WP_003666725.1, WP_003666452.1, LREU23DRAFT_RS09645